Carbon metabolism - Anaeromyxobacter paludicola
KEGG pathway apau01200
Organism: Anaeromyxobacter paludicola (Prokaryotes > Bacteria > Myxococcota > Anaeromyxobacter)
Genes are placed on KEGG's reference pathway by orthology. The organism may not use every step.
Class: Pathway map

Carbon metabolism is the most basic aspect of life. This map presents an overall view of central carbon metabolism, where the number of carbons is shown for each compound denoted by a circle, excluding a cofactor (CoA, CoM, THF, or THMPT) that is replaced by an asterisk. The map contains carbon utilization pathways of glycolysis (map00010), pentose phosphate pathway (map00030), and citrate cycle (map00020), and six known carbon fixation pathways (map00710 and map00720) as well as some pathways of methane metabolism (map00680). The six carbon fixation pathways are: (1) reductive pentose phosphate cycle (Calvin cycle) in plants and cyanobacteria that perform oxygenic photosynthesis, (2) reductive citrate cycle in photosynthetic green sulfur bacteria and some chemolithoautotrophs, (3) 3-hydroxypropionate bi-cycle in photosynthetic green nonsulfur bacteria, two variants of 4-hydroxybutyrate pathways in Crenarchaeota called (4) hydroxypropionate-hydroxybutyrate cycle and (5) dicarboxylate-hydroxybutyrate cycle, and (6) reductive acetyl-CoA pathway in methanogenic bacteria.

Pentose phosphate pathway (Pentose phosphate cycle) (module M00004, complete in this genome)
1) beta-D-Glucose 6-phosphate => D-Glucono-1,5-lactone 6-phosphate. beta-D-Glucose 6-phosphate + NADP+ <=> D-Glucono-1,5-lactone 6-phosphate + NADPH + H+ (R02736, EC 1.1.1.363, 1.1.1.49). Catalysed by glucose-6-phosphate 1-dehydrogenase: zwf (AMPC_31460). Alternatively: beta-D-Glucose 6-phosphate + NAD+ <=> D-Glucono-1,5-lactone 6-phosphate + NADH + H+ (R10907, EC 1.1.1.363). Catalysed by glucose-6-phosphate 1-dehydrogenase: zwf.
2) D-Glucono-1,5-lactone 6-phosphate => 6-Phospho-D-gluconate. D-Glucono-1,5-lactone 6-phosphate + H2O <=> 6-Phospho-D-gluconate (R02035, EC 3.1.1.31). Catalysed by 6-phosphogluconolactonase: AMPC_31450.
3) 6-Phospho-D-gluconate => D-Ribulose 5-phosphate. 6-Phospho-D-gluconate + NADP+ <=> D-Ribulose 5-phosphate + CO2 + NADPH + H+ (R01528, EC 1.1.1.44). Catalysed by 6-phosphogluconate dehydrogenase: gnd (AMPC_31470). Alternatively: 6-Phospho-D-gluconate + NAD+ <=> D-Ribulose 5-phosphate + CO2 + NADH + H+ (R10221, EC 1.1.1.343). Catalysed by 6-phosphogluconate dehydrogenase: gnd.
4) D-Ribulose 5-phosphate <=> D-Xylulose 5-phosphate (R01529, EC 5.1.3.1). Catalysed by ribulose-phosphate 3-epimerase: rpe (AMPC_24110).
5) From the product of step 3: D-Ribulose 5-phosphate <=> D-Ribose 5-phosphate. D-Ribose 5-phosphate <=> D-Ribulose 5-phosphate (R01056, EC 5.3.1.6). Catalysed by ribose 5-phosphate isomerase B: rpiB (AMPC_00360).
6) D-Ribose 5-phosphate + D-Xylulose 5-phosphate <=> Sedoheptulose 7-phosphate + D-Glyceraldehyde 3-phosphate. Sedoheptulose 7-phosphate + D-Glyceraldehyde 3-phosphate <=> D-Ribose 5-phosphate + D-Xylulose 5-phosphate (R01641, EC 2.2.1.1). Catalysed by transketolase: tkt (AMPC_25620).
7) Sedoheptulose 7-phosphate + D-Glyceraldehyde 3-phosphate <=> D-Erythrose 4-phosphate + D-Fructose 6-phosphate (R08575, EC 2.2.1.2). Catalysed by transaldolase: AMPC_25110.
8) D-Erythrose 4-phosphate + D-Xylulose 5-phosphate <=> D-Fructose 6-phosphate + D-Glyceraldehyde 3-phosphate. D-Fructose 6-phosphate + D-Glyceraldehyde 3-phosphate <=> D-Erythrose 4-phosphate + D-Xylulose 5-phosphate (R01067, EC 2.2.1.1). Catalysed by transketolase: tkt.
9) D-Fructose 6-phosphate <=> alpha-D-Glucose 6-phosphate. alpha-D-Glucose 6-phosphate <=> D-Fructose 6-phosphate (R13199, EC 5.3.1.9). Catalysed by glucose-6-phosphate isomerase: pgi (AMPC_07750).
10) alpha-D-Glucose 6-phosphate <=> beta-D-Glucose 6-phosphate (R02739, EC 5.3.1.9). Catalysed by glucose-6-phosphate isomerase: pgi.

Glycolysis, core module involving three-carbon compounds (module M00002, complete in this genome)
1) Glycerone phosphate <=> D-Glyceraldehyde 3-phosphate. D-Glyceraldehyde 3-phosphate <=> Glycerone phosphate (R01015, EC 5.3.1.1). Catalysed by triosephosphate isomerase (TIM): tpiA (AMPC_09360).
2) D-Glyceraldehyde 3-phosphate <=> 3-Phospho-D-glyceroyl phosphate. D-Glyceraldehyde 3-phosphate + Orthophosphate + NAD+ <=> 3-Phospho-D-glyceroyl phosphate + NADH + H+ (R01061, EC 1.2.1.12). Catalysed by glyceraldehyde 3-phosphate dehydrogenase (phosphorylating): gapA (AMPC_09380).
3) 3-Phospho-D-glyceroyl phosphate <=> 3-Phospho-D-glycerate. ATP + 3-Phospho-D-glycerate <=> ADP + 3-Phospho-D-glyceroyl phosphate (R01512, EC 2.7.2.3). Catalysed by phosphoglycerate kinase: pgk (AMPC_09370).
4) 3-Phospho-D-glycerate <=> 2-Phospho-D-glycerate. 2-Phospho-D-glycerate <=> 3-Phospho-D-glycerate (R01518, EC 5.4.2.11, 5.4.2.12). Catalysed by 2,3-bisphosphoglycerate-independent phosphoglycerate mutase: gpmI (AMPC_26100); 2,3-bisphosphoglycerate-dependent phosphoglycerate mutase: AMPC_38640.
5) 2-Phospho-D-glycerate <=> Phosphoenolpyruvate. 2-Phospho-D-glycerate <=> Phosphoenolpyruvate + H2O (R00658, EC 4.2.1.11). Catalysed by enolase 1/2/3: eno (AMPC_08280).
6) Phosphoenolpyruvate => Pyruvate. ATP + Pyruvate <=> ADP + Phosphoenolpyruvate (R00200, EC 2.7.1.40). Catalysed by pyruvate kinase: AMPC_29710.

Glyoxylate cycle (module M00012, complete in this genome)
1) Acetyl-CoA + Oxaloacetate <=> Citrate. Citrate + CoA <=> Acetyl-CoA + H2O + Oxaloacetate (R00351, EC 2.3.3.1). Catalysed by citrate synthase: gltA (AMPC_35100).
2) Citrate => cis-Aconitate. Citrate <=> cis-Aconitate + H2O (R01325, EC 4.2.1.3). Catalysed by aconitate hydratase: acnA (AMPC_35130); aconitate hydratase 2 / 2-methylisocitrate dehydratase: acnB (AMPC_00870).
3) cis-Aconitate => Isocitrate. Isocitrate <=> cis-Aconitate + H2O (R01900, EC 4.2.1.3). Catalysed by aconitate hydratase: acnA; aconitate hydratase 2 / 2-methylisocitrate dehydratase: acnB.
4) Isocitrate => Glyoxylate. Isocitrate <=> Succinate + Glyoxylate (R00479, EC 4.1.3.1). Catalysed by isocitrate/methylisocitrate lyase: aceA (AMPC_32180).
5) Acetyl-CoA + Glyoxylate <=> (S)-Malate. (S)-Malate + CoA <=> Acetyl-CoA + H2O + Glyoxylate (R00472, EC 2.3.3.9). Catalysed by malate synthase: AMPC_19430.
6) (S)-Malate <=> Oxaloacetate. (S)-Malate + NAD+ <=> Oxaloacetate + NADH + H+ (R00342, EC 1.1.1.37). Catalysed by malate dehydrogenase: mdh_1 (AMPC_04200), mdh_2 (AMPC_08450).

Glycine cleavage system (module M00621, complete in this genome)
1) Glycine + Lipoylprotein <=> [Protein]-S8-aminomethyldihydrolipoyllysine + CO2 (R03425, EC 1.4.4.2). Catalysed by glycine cleavage system P protein (glycine dehydrogenase) subunit 1: gcvPA (AMPC_12270); glycine cleavage system P protein (glycine dehydrogenase) subunit 2: AMPC_12280.
2) [Protein]-S8-aminomethyldihydrolipoyllysine + Tetrahydrofolate <=> Dihydrolipoylprotein + 5,10-Methylenetetrahydrofolate + Ammonia (R04125, EC 2.1.2.10). Catalysed by glycine cleavage system T protein (aminomethyltransferase): AMPC_12250.
3) Dihydrolipoylprotein => Lipoylprotein. Dihydrolipoylprotein + NAD+ <=> Lipoylprotein + NADH + H+ (R03815, EC 1.8.1.4). Catalysed by dihydrolipoyl dehydrogenase: AMPC_08190.
4) From the substrate of step 2: Glycine + Tetrahydrofolate => Ammonia + 5,10-Methylenetetrahydrofolate. Glycine + Tetrahydrofolate + NAD+ <=> 5,10-Methylenetetrahydrofolate + Ammonia + CO2 + NADH + H+ (R01221, EC 1.4.1.27). Catalysed by glycine cleavage system P protein (glycine dehydrogenase) subunit 1: gcvPA; glycine cleavage system P protein (glycine dehydrogenase) subunit 2: AMPC_12280; dihydrolipoyl dehydrogenase: AMPC_08190; glycine cleavage system T protein (aminomethyltransferase): AMPC_12250; glycine cleavage system H protein: gcvH (AMPC_12260).

Citrate cycle, first carbon oxidation, oxaloacetate => 2-oxoglutarate (module M00010, complete in this genome)
1) Oxaloacetate + Acetyl-CoA <=> Citrate. Reaction R00351 (gltA), as in step 1 of module M00012.
2) Citrate => Isocitrate. Reaction R01325 (acnA, acnB), as in step 2 of module M00012. Then: Reaction R01900 (acnA, acnB), as in step 3 of module M00012. Alternatively: Citrate <=> Isocitrate (R01324, EC 4.2.1.3). Catalysed by aconitate hydratase: acnA; aconitate hydratase 2 / 2-methylisocitrate dehydratase: acnB.
3) Isocitrate => 2-Oxoglutarate. Isocitrate + NADP+ <=> Oxalosuccinate + NADPH + H+ (R01899, EC 1.1.1.42). Catalysed by isocitrate dehydrogenase: icd (AMPC_04190), AMPC_08460. Then: Oxalosuccinate <=> 2-Oxoglutarate + CO2 (R00268, EC 1.1.1.42). Catalysed by isocitrate dehydrogenase: icd, AMPC_08460. Alternatively: Isocitrate + NADP+ <=> 2-Oxoglutarate + CO2 + NADPH + H+ (R00267, EC 1.1.1.42). Catalysed by isocitrate dehydrogenase: icd, AMPC_08460.

Pyruvate oxidation, pyruvate => acetyl-CoA (module M00307, complete in this genome)
1) Pyruvate + Thiamin diphosphate => 2-(alpha-Hydroxyethyl)thiamine diphosphate. Pyruvate + Thiamin diphosphate <=> 2-(alpha-Hydroxyethyl)thiamine diphosphate + CO2 (R00014, EC 1.2.4.1). Catalysed by pyruvate dehydrogenase E1 component subunit alpha: pdhA (AMPC_00900), AMPC_08200; pyruvate dehydrogenase E1 component subunit beta: acoB (AMPC_00920), bkdAb (AMPC_08220).
2) 2-(alpha-Hydroxyethyl)thiamine diphosphate + Enzyme N6-(lipoyl)lysine <=> [Dihydrolipoyllysine-residue acetyltransferase] S-acetyldihydrolipoyllysine + Thiamin diphosphate (R03270, EC 1.2.4.1). Catalysed by pyruvate dehydrogenase E1 component subunit alpha: pdhA, AMPC_08200; pyruvate dehydrogenase E1 component subunit beta: acoB, bkdAb.
3) [Dihydrolipoyllysine-residue acetyltransferase] S-acetyldihydrolipoyllysine => Acetyl-CoA + Enzyme N6-(dihydrolipoyl)lysine. Acetyl-CoA + Enzyme N6-(dihydrolipoyl)lysine <=> CoA + [Dihydrolipoyllysine-residue acetyltransferase] S-acetyldihydrolipoyllysine (R02569, EC 2.3.1.12). Catalysed by pyruvate dehydrogenase E2 component (dihydrolipoyllysine-residue acetyltransferase): AMPC_00930.
Alternative to steps 1-3: Pyruvate => Acetyl-CoA. Pyruvate + CoA + NAD+ <=> Acetyl-CoA + CO2 + NADH + H+ (R00209, EC 1.2.1.104). Catalysed by pyruvate dehydrogenase E1 component subunit alpha: pdhA, AMPC_08200; pyruvate dehydrogenase E1 component subunit beta: acoB, bkdAb; dihydrolipoyl dehydrogenase: AMPC_08190; pyruvate dehydrogenase E2 component (dihydrolipoyllysine-residue acetyltransferase): AMPC_00930. Alternatively: 2 Reduced ferredoxin + Acetyl-CoA + CO2 + 2 H+ <=> 2 Oxidized ferredoxin + Pyruvate + CoA (R01196, EC 1.2.7.1, 1.2.7.11). Catalysed by 2-oxoglutarate/2-oxoacid ferredoxin oxidoreductase subunit alpha: AMPC_05770, korA (AMPC_05790), AMPC_38040; 2-oxoglutarate/2-oxoacid ferredoxin oxidoreductase subunit beta: AMPC_05760, korB (AMPC_05800), AMPC_38050; pyruvate-ferredoxin/flavodoxin oxidoreductase: nifJ (AMPC_26330). Alternatively: Pyruvate + CoA + Oxidized flavodoxin <=> Acetyl-CoA + CO2 + Reduced flavodoxin (R10866, EC 1.2.8.1). Catalysed by pyruvate-ferredoxin/flavodoxin oxidoreductase: nifJ.
4) Enzyme N6-(dihydrolipoyl)lysine => Enzyme N6-(lipoyl)lysine. Enzyme N6-(dihydrolipoyl)lysine + NAD+ <=> Enzyme N6-(lipoyl)lysine + NADH + H+ (R07618, EC 1.8.1.4). Catalysed by dihydrolipoyl dehydrogenase: AMPC_08190.

Cysteine biosynthesis, serine => cysteine (module M00021, complete in this genome)
1) L-Serine => O-Acetyl-L-serine. L-Serine + Acetyl-CoA <=> O-Acetyl-L-serine + CoA (R00586, EC 2.3.1.30). Catalysed by serine O-acetyltransferase: AMPC_02240, AMPC_11850.
2) O-Acetyl-L-serine + Hydrogen sulfide => L-Cysteine. O-Acetyl-L-serine + Hydrogen sulfide <=> L-Cysteine + Acetate (R00897, EC 2.5.1.47). Catalysed by cysteine synthase: cysK (AMPC_15620), cysK1 (AMPC_31510).

CAM (Crassulacean acid metabolism), light (module M00169, complete in this genome)
1) (S)-Malate <=> Pyruvate + CO2. (S)-Malate + NADP+ <=> Pyruvate + CO2 + NADPH + H+ (R00216, EC 1.1.1.40). Catalysed by malate dehydrogenase (oxaloacetate-decarboxylating)(NADP+): maeB (AMPC_22950).
2) Pyruvate => Phosphoenolpyruvate. ATP + Pyruvate + Orthophosphate <=> AMP + Phosphoenolpyruvate + Diphosphate (R00206, EC 2.7.9.1). Catalysed by pyruvate, orthophosphate dikinase: ppd (AMPC_24780).

Reductive citrate cycle (Arnon-Buchanan cycle) (module M00173, partly present)
1) Acetyl-CoA <=> Pyruvate. Reaction R01196 (AMPC_05770, korA, AMPC_38040, AMPC_05760, korB, AMPC_38050, nifJ), as in the alternative to steps 1-3 of module M00307. Alternatively: Reaction R10866 (nifJ), as in the alternative to steps 1-3 of module M00307.
2) Pyruvate => Phosphoenolpyruvate. Reaction R00206 (ppd), as in step 2 of module M00169.
3) Phosphoenolpyruvate => Oxaloacetate. Reaction R00345. No gene is listed for this step.
Alternative to steps 2-3: Pyruvate => Oxaloacetate. ATP + Pyruvate + HCO3- <=> ADP + Orthophosphate + Oxaloacetate (R00344, EC 6.4.1.1). Catalysed by pyruvate carboxylase: pyc (AMPC_18290); pyruvate carboxylase subunit A: AMPC_25940.
4) Oxaloacetate <=> (S)-Malate. Reaction R00342 (mdh_1, mdh_2), as in step 6 of module M00012.
5) (S)-Malate <=> Fumarate. (S)-Malate <=> Fumarate + H2O (R01082, EC 4.2.1.2). Catalysed by fumarate hydratase, class I: fumB (AMPC_04490).
6) Fumarate <=> Succinate. Quinone + Succinate <=> Hydroquinone + Fumarate (R02164, EC 1.3.5.1). Catalysed by succinate dehydrogenase flavoprotein subunit: sdhA (AMPC_12970); succinate dehydrogenase iron-sulfur subunit: AMPC_12980.
7) Succinate <=> Succinyl-CoA. ATP + Succinate + CoA <=> ADP + Orthophosphate + Succinyl-CoA (R00405, EC 6.2.1.5). Catalysed by succinyl-CoA synthetase alpha subunit: sucD (AMPC_08430); succinyl-CoA synthetase beta subunit: sucC (AMPC_08440).
8) Succinyl-CoA <=> 2-Oxoglutarate. 2 Reduced ferredoxin + Succinyl-CoA + CO2 + 2 H+ <=> 2 Oxidized ferredoxin + 2-Oxoglutarate + CoA (R01197, EC 1.2.7.11, 1.2.7.3). Catalysed by 2-oxoglutarate/2-oxoacid ferredoxin oxidoreductase subunit alpha: AMPC_05770, korA, AMPC_38040; 2-oxoglutarate/2-oxoacid ferredoxin oxidoreductase subunit beta: AMPC_05760, korB, AMPC_38050; 2-oxoglutarate ferredoxin oxidoreductase subunit delta: AMPC_05780; 2-oxoglutarate ferredoxin oxidoreductase subunit gamma: AMPC_05750.
9) 2-Oxoglutarate <=> Isocitrate. Reaction R00267 (icd, AMPC_08460), as in step 3 of module M00010.
10) Isocitrate => cis-Aconitate. Reaction R01900 (acnA, acnB), as in step 3 of module M00012.
11) cis-Aconitate => Citrate. Reaction R01325 (acnA, acnB), as in step 2 of module M00012.
12) Citrate => (3S)-Citryl-CoA. Reaction R01322. No gene is listed for this step.
13) (3S)-Citryl-CoA => Oxaloacetate + Acetyl-CoA. Reaction R00354. No gene is listed for this step.

Reductive pentose phosphate cycle (Calvin cycle) (module M00165, partly present)
1) CO2 + D-Ribulose 1,5-bisphosphate => 3-Phospho-D-glycerate. Reaction R00024. No gene is listed for this step.
2) 3-Phospho-D-glycerate <=> 3-Phospho-D-glyceroyl phosphate. Reaction R01512 (pgk), as in step 3 of module M00002.
3) 3-Phospho-D-glyceroyl phosphate <=> D-Glyceraldehyde 3-phosphate. Reaction R01061 (gapA), as in step 2 of module M00002.
4) D-Glyceraldehyde 3-phosphate <=> Glycerone phosphate. Reaction R01015 (tpiA), as in step 1 of module M00002.
5) D-Glyceraldehyde 3-phosphate + Glycerone phosphate <=> D-Fructose 1,6-bisphosphate. D-Fructose 1,6-bisphosphate <=> Glycerone phosphate + D-Glyceraldehyde 3-phosphate (R01068, EC 4.1.2.13). Catalysed by fructose-bisphosphate aldolase, class I: AMPC_02230.
6) D-Fructose 1,6-bisphosphate => D-Fructose 6-phosphate. Reaction R00762. No gene is listed for this step.
7) D-Fructose 6-phosphate + D-Glyceraldehyde 3-phosphate <=> D-Erythrose 4-phosphate + D-Xylulose 5-phosphate. Reaction R01067 (tkt), as in step 8 of module M00004.
8) D-Erythrose 4-phosphate + Glycerone phosphate => Sedoheptulose 1,7-bisphosphate. Sedoheptulose 1,7-bisphosphate <=> Glycerone phosphate + D-Erythrose 4-phosphate (R01829, EC 4.1.2.13). Catalysed by fructose-bisphosphate aldolase, class I: AMPC_02230.
9) From the product of step 7: D-Erythrose 4-phosphate + D-Fructose 6-phosphate <=> Sedoheptulose 7-phosphate + D-Glyceraldehyde 3-phosphate. Reaction R08575 (AMPC_25110), as in step 7 of module M00004.
10) From the product of step 8: Sedoheptulose 1,7-bisphosphate => Sedoheptulose 7-phosphate. Reaction R01845. No gene is listed for this step.
11) Sedoheptulose 7-phosphate + D-Glyceraldehyde 3-phosphate <=> D-Ribose 5-phosphate + D-Xylulose 5-phosphate. Reaction R01641 (tkt), as in step 6 of module M00004.
12) D-Ribose 5-phosphate <=> D-Ribulose 5-phosphate. Reaction R01056 (rpiB), as in step 5 of module M00004.
13) From the product of step 11: D-Xylulose 5-phosphate <=> D-Ribulose 5-phosphate. Reaction R01529 (rpe), as in step 4 of module M00004.
14) D-Ribulose 5-phosphate => D-Ribulose 1,5-bisphosphate. Reaction R01523. No gene is listed for this step.

Propanoyl-CoA metabolism, propanoyl-CoA => succinyl-CoA (module M00741, partly present)
1) Propanoyl-CoA => (S)-Methylmalonyl-CoA. ATP + Propanoyl-CoA + HCO3- <=> ADP + Orthophosphate + (S)-Methylmalonyl-CoA (R01859, EC 6.4.1.3). Catalysed by propionyl-CoA carboxylase beta subunit: AMPC_26010.
2) (S)-Methylmalonyl-CoA => (R)-Methylmalonyl-CoA. (R)-Methylmalonyl-CoA <=> (S)-Methylmalonyl-CoA (R02765, EC 5.1.99.1). Catalysed by methylmalonyl-CoA/ethylmalonyl-CoA epimerase: AMPC_25230.
3) (R)-Methylmalonyl-CoA <=> Succinyl-CoA (R00833, EC 5.4.99.2). Catalysed by methylmalonyl-CoA mutase, N-terminal domain: AMPC_06890, AMPC_25920; methylmalonyl-CoA mutase, C-terminal domain: AMPC_06900.

Further reactions
Acetyl-CoA => Malonyl-CoA. ATP + Acetyl-CoA + HCO3- <=> ADP + Orthophosphate + Malonyl-CoA (R00742, EC 6.4.1.2). Catalysed by acetyl-CoA carboxylase, biotin carboxylase subunit: accC (AMPC_21320); acetyl-CoA carboxylase carboxyl transferase subunit alpha: accA (AMPC_09520); acetyl-CoA carboxylase carboxyl transferase subunit beta: accD (AMPC_12110); acetyl-CoA carboxylase biotin carboxyl carrier protein: accB (AMPC_21330).
3-Hydroxypropionyl-CoA => Propenoyl-CoA. 3-Hydroxypropionyl-CoA <=> Propenoyl-CoA + H2O (R03045, EC 4.2.1.17). Catalysed by 3-hydroxyacyl-CoA dehydrogenase / enoyl-CoA hydratase / 3-hydroxybutyryl-CoA epimerase: fadJ (AMPC_32660).
Crotonoyl-CoA <=> (S)-3-Hydroxybutanoyl-CoA. (S)-3-Hydroxybutanoyl-CoA <=> Crotonoyl-CoA + H2O (R03026, EC 4.2.1.150, 4.2.1.17). Catalysed by short-chain-enoyl-CoA hydratase: AMPC_07370, crt (AMPC_34400); 3-hydroxyacyl-CoA dehydrogenase / enoyl-CoA hydratase / 3-hydroxybutyryl-CoA epimerase: fadJ.
(S)-3-Hydroxybutanoyl-CoA <=> Acetoacetyl-CoA. (S)-3-Hydroxybutanoyl-CoA + NAD+ <=> Acetoacetyl-CoA + NADH + H+ (R01975, EC 1.1.1.35). Catalysed by 3-hydroxyacyl-CoA dehydrogenase / enoyl-CoA hydratase / 3-hydroxybutyryl-CoA epimerase: fadJ; 3-hydroxyacyl-CoA dehydrogenase: AMPC_32230.
Acetoacetyl-CoA <=> Acetyl-CoA. 2 Acetyl-CoA <=> CoA + Acetoacetyl-CoA (R00238, EC 2.3.1.9). Catalysed by acetyl-CoA C-acetyltransferase: AMPC_03680.
(2S)-Ethylmalonyl-CoA <=> (2R)-Ethylmalonyl-CoA (R09979, EC 5.1.99.1). Catalysed by methylmalonyl-CoA/ethylmalonyl-CoA epimerase: AMPC_25230.
D-Fructose 6-phosphate => D-Fructose 1,6-bisphosphate. ATP + D-Fructose 6-phosphate <=> ADP + D-Fructose 1,6-bisphosphate (R00756, EC 2.7.1.11). Catalysed by ATP-dependent phosphofructokinase / diphosphate-dependent phosphofructokinase: AMPC_22410, pfkA1 (AMPC_25870).
Glyoxylate + L-Glutamate => 2-Oxoglutarate + Glycine. Glycine + 2-Oxoglutarate <=> Glyoxylate + L-Glutamate (R00372, EC 2.6.1.44). Catalysed by alanine-glyoxylate transaminase / serine-glyoxylate transaminase / serine-pyruvate transaminase: AMPC_18700.
Glyoxylate => Glycine. L-Alanine + Glyoxylate <=> Pyruvate + Glycine (R00369, EC 2.6.1.44). Catalysed by alanine-glyoxylate transaminase / serine-glyoxylate transaminase / serine-pyruvate transaminase: AMPC_18700.
Glycine => L-Serine. 5,10-Methylenetetrahydrofolate + Glycine + H2O <=> Tetrahydrofolate + L-Serine (R00945, EC 2.1.2.1). Catalysed by glycine hydroxymethyltransferase: glyA (AMPC_00370).
L-Serine + Glyoxylate <=> Hydroxypyruvate + Glycine (R00588, EC 2.6.1.45). Catalysed by alanine-glyoxylate transaminase / serine-glyoxylate transaminase / serine-pyruvate transaminase: AMPC_18700.
Acetate => Acetyl-CoA. ATP + Acetate + CoA <=> AMP + Diphosphate + Acetyl-CoA (R00235, EC 6.2.1.1). Catalysed by acetyl-CoA synthetase: AMPC_04610, AMPC_31390, AMPC_36940.
10-Formyltetrahydrofolate => 5,10-Methenyltetrahydrofolate. 5,10-Methenyltetrahydrofolate + H2O <=> 10-Formyltetrahydrofolate + H+ (R01655, EC 3.5.4.9). Catalysed by methylenetetrahydrofolate dehydrogenase (NADP+) / methenyltetrahydrofolate cyclohydrolase: folD (AMPC_12220).
5,10-Methenyltetrahydrofolate => 5,10-Methylenetetrahydrofolate. 5,10-Methylenetetrahydrofolate + NADP+ <=> 5,10-Methenyltetrahydrofolate + NADPH (R01220, EC 1.5.1.5). Catalysed by methylenetetrahydrofolate dehydrogenase (NADP+) / methenyltetrahydrofolate cyclohydrolase: folD.
5,10-Methylenetetrahydrofolate => 5-Methyltetrahydrofolate. 5-Methyltetrahydrofolate + NAD+ <=> 5,10-Methylenetetrahydrofolate + NADH + H+ (R07168, EC 1.5.1.54). Catalysed by methylenetetrahydrofolate reductase (NADH): AMPC_13490.
Propanoyl-CoA => Propenoyl-CoA. Electron-transferring flavoprotein + Propanoyl-CoA <=> Reduced electron-transferring flavoprotein + Propenoyl-CoA (R04432, EC 1.3.8.1). Catalysed by butyryl-CoA dehydrogenase: mmgC (AMPC_07350), AMPC_07360, bcd2 (AMPC_32220).
3-Phospho-D-glycerate => 3-Phosphonooxypyruvate. 3-Phospho-D-glycerate + NAD+ <=> 3-Phosphonooxypyruvate + NADH + H+ (R01513, EC 1.1.1.95). Catalysed by D-3-phosphoglycerate dehydrogenase / 2-oxoglutarate reductase: serA (AMPC_12040).
D-Ribose 5-phosphate <=> 5-Phospho-alpha-D-ribose 1-diphosphate. ATP + D-Ribose 5-phosphate <=> AMP + 5-Phospho-alpha-D-ribose 1-diphosphate (R01049, EC 2.7.6.1). Catalysed by ribose-phosphate pyrophosphokinase: prsA (AMPC_23950).
2-Oxoglutarate <=> L-Glutamate. L-Glutamate + NADP+ + H2O <=> 2-Oxoglutarate + Ammonia + NADPH + H+ (R00248, EC 1.4.1.3). Catalysed by glutamate dehydrogenase (NAD(P)+): AMPC_08000.
Succinyl-CoA <=> Succinate. Succinyl-CoA + Acetate <=> Acetyl-CoA + Succinate (R10343, EC 2.8.3.18). Catalysed by succinyl-CoA:acetate CoA-transferase: AMPC_11760.
(Z)-But-2-ene-1,2,3-tricarboxylate <=> (2S,3R)-3-Hydroxybutane-1,2,3-tricarboxylate. (2S,3R)-3-Hydroxybutane-1,2,3-tricarboxylate <=> (Z)-But-2-ene-1,2,3-tricarboxylate + H2O (R04425, EC 4.2.1.99). Catalysed by aconitate hydratase 2 / 2-methylisocitrate dehydratase: acnB; aconitate hydratase A / 2-methylisocitrate dehydratase: acnA.
Butanoyl-CoA => Crotonoyl-CoA. Butanoyl-CoA + FAD <=> FADH2 + Crotonoyl-CoA (R01175, EC 1.3.8.1). Catalysed by butyryl-CoA dehydrogenase: mmgC, AMPC_07360, bcd2.
(S)-3-Hydroxybutanoyl-CoA <=> Acetoacetyl-CoA. (S)-3-Hydroxybutanoyl-CoA + NADP+ <=> Acetoacetyl-CoA + NADPH + H+ (R01976, EC 1.1.1.157). Catalysed by 3-hydroxybutyryl-CoA dehydrogenase: AMPC_07380, AMPC_39250.
2-Oxoglutarate => Succinyl-CoA. 2-Oxoglutarate + CoA + NAD+ <=> Succinyl-CoA + CO2 + NADH + H+ (R08549, EC 1.2.1.105). Catalysed by 2-oxoglutarate dehydrogenase E1 component: sucA (AMPC_36150); dihydrolipoyl dehydrogenase: AMPC_08190; 2-oxoglutarate dehydrogenase E2 component (dihydrolipoamide succinyltransferase): AMPC_36160.
alpha-D-Glucose 6-phosphate <=> beta-D-Fructose 6-phosphate (R02740, EC 5.3.1.9). Catalysed by glucose-6-phosphate isomerase: pgi.
L-Serine => Ammonia + Pyruvate. L-Serine <=> Pyruvate + Ammonia (R00220, EC 4.3.1.17, 4.3.1.19). Catalysed by L-serine dehydratase: sdaA (AMPC_22500); threonine dehydratase: AMPC_35870.
Formate => CO2. Formate + NAD+ <=> H+ + CO2 + NADH (R00519, EC 1.17.1.9). Catalysed by formate dehydrogenase major subunit: fdoG_1 (AMPC_04520), AMPC_16220, AMPC_36570, fdoG_2 (AMPC_38340); formate dehydrogenase iron-sulfur subunit: AMPC_36560, fdnH (AMPC_38330); formate dehydrogenase subunit gamma: fdoI (AMPC_38320).
Formaldehyde => Formate. Formaldehyde + NAD+ + H2O <=> Formate + NADH + H+ (R00604, EC 1.2.1.46). Catalysed by glutathione-independent formaldehyde dehydrogenase: AMPC_39210.

Modules complete in this genome
Cysteine biosynthesis, serine => cysteine (M00021)
Citrate cycle, first carbon oxidation, oxaloacetate => 2-oxoglutarate (M00010)
Glyoxylate cycle (M00012)
Glycolysis, core module involving three-carbon compounds (M00002)
Pentose phosphate pathway (Pentose phosphate cycle) (M00004)
PRPP biosynthesis, ribose-5P => PRPP (M00005)
Pentose phosphate pathway, oxidative phase, glucose-6P => ribulose-5P (M00006)
Pentose phosphate pathway, non-oxidative phase, fructose-6P => ribose-5P (M00007)
Glycine cleavage system (M00621)
Pyruvate oxidation, pyruvate => acetyl-CoA (M00307)
CAM (Crassulacean acid metabolism), light (M00169)
